One subsystem of MEint1719_SEED_model (celawson87/reverseEcology), a genome-scale metabolic model of an organism or community that the file does not name: 6 reactions and 7 genes.
The model file names no subsystems; reactions are grouped by the subsystem or pathway that their identifiers have in BiGG, VMH, KEGG or MetaCyc, so a group may be only a fragment of its pathway.

1. L-Tyrosine:2-oxoglutarate aminotransferase, EC 2.6.1.5
   2-Oxoglutarate + L-Tyrosine <=> p-hydroxyphenylpyruvate + L-Glutamate  (cytosol_0)
   Genes: MEint1719_CDS_2681 and unknown gene

2. 2-succinyl-5-enolpyruvyl-6-hydroxy-3-cyclohexene-1-carboxylate, EC 2.2.1.9
   Isochorismate + H+ + 2-Oxoglutarate => 2-Succinyl-5-enolpyruvyl-6-hydroxy-3-cyclohexene-1-carboxylate + CO2  (cytosol_0)
   Genes: MEint1719_CDS_3485

3. O-succinylbenzoate-CoA synthase, EC 4.2.1.-
   SHCHC => Succinylbenzoate + H2O  (cytosol_0)
   Genes: MEint1719_CDS_3245

4. O-Succinylbenzoate:CoA ligase (AMP-forming), EC 6.2.1.26
   Succinylbenzoate + H+ + ATP + CoA => AMP + Succinylbenzoyl-CoA + PPi  (cytosol_0)
   Genes: MEint1719_CDS_3489

5. rxn05024, EC 4.1.3.36
   H+ + Succinylbenzoyl-CoA => H2O + 1,4-Dihydroxy-2-naphthoyl-CoA  (cytosol_0)
   Genes: MEint1719_CDS_3149 or MEint1719_CDS_3361

6. rxn03394, EC 1.14.13.-
   H+ + O2 + 2-Octaprenylphenol + NADPH => NADP + H2O + 2-Octaprenyl-6-hydroxyphenol  (cytosol_0)
   Genes: MEint1719_CDS_2118

Subsystem: Ubiquinone and other terpenoid-quinone biosynthesis